Path2Models BMID000000141423: Selenocompound metabolism
Organism: Vibrio cholerae IEC224
6 reactions and 7 genes.
The model assigns no subsystems; reactions are grouped by the KEGG pathway of their KEGG reaction, so a group may be only a fragment of its pathway. Arrows are two-way because the pipeline did not curate directions.

1. Hydrogen selenide:NADP+ oxidoreductase (MNXR15372_i), EC 1.8.1.2, 1.8.1.9
   2 H(+) + 3 H2O + 3 NADP(+) + hydrogen selenide <-> 5 H(+) + selenous acid + 3 NADPH  (intracellular)
   Genes: O3Y_05515

2. ATP:selenate adenylyltransferase (MNXR55908_i), EC 2.7.7.4
   2 H(+) + selenic acid + ATP <-> 2 H(+) + diphosphate(3-) + adenosine 5'-phosphoselenate  (intracellular)
   Genes: O3Y_12245 or O3Y_12250

3. Selenomethionine:tRNAMet ligase (AMP-forming) (MNXR59708_i), EC 6.1.1.10
   diphosphate(3-) + AMP + Sem-tRNA(Met) <-> L-selenomethionine + ATP + tRNA(Met)  (intracellular)
   Genes: O3Y_04800

4. 5-methyltetrahydropteroyltri-L-glutamate:L-selenohomocysteine Se-methyltransferase (MNXR61122_i), EC 2.1.1.13, 2.1.1.14
   5 H(+) + L-selenomethionine + tetrahydropteroyltri-L-glutamate(4-) <-> 5 H(+) + selenohomocysteine + 5-methyltetrahydropteroyltri-L-glutamate(4-)  (intracellular)
   Genes: O3Y_01795 or O3Y_08285

5. Selenocystathionine L-homocysteine-lyase (deaminating) (MNXR15847_i), EC 4.4.1.8
   2 H(+) + NH4(+) + pyruvate + selenohomocysteine <-> 2 H(+) + L-selenocystathionine + H2O  (intracellular)
   Genes: O3Y_08120

6. methaneselenol:NADP+ oxidoreductase (MNXR61128_i), EC 1.8.1.9
   2 H2O + 2 NADP(+) + methylselenol <-> 2 H(+) + Methylselenic acid + 2 NADPH  (intracellular)
   Genes: O3Y_05515

Genes: O3Y_05515, O3Y_04800, O3Y_12245, O3Y_12250, O3Y_08120, O3Y_01795, O3Y_08285